One subsystem of Model Exported from COBRA Toolbox (emilpaulitz/PCM), a genome-scale metabolic model of an organism or community that the file does not name: 4 reactions and 4 genes.

1. ATP:dADP phosphotransferase, EC 2.7.4.6
   Adenosine 5-triphosphate + dADP + 0.00284732 prot_G01549 -> Adenosine 5-diphosphate + dATP  (chloroplast)
   Genes: ATBay_0_5G61880

2. ATP:dGDP phosphotransferase, EC 2.7.4.6
   Adenosine 5-triphosphate + H+, proton + dGDP + 0.00342846 prot_O49203 -> Adenosine 5-diphosphate + dGTP  (chloroplast)
   Genes: At4g11010

3. ATP:dGDP phosphotransferase, EC 2.7.4.6
   Adenosine 5-triphosphate + H+, proton + dGDP + 0.00343365 prot_Q8LAH8 -> Adenosine 5-diphosphate + dGTP  (chloroplast)
   Genes: At4g23900

4. ATP:dGDP phosphotransferase, EC 2.7.4.6
   Adenosine 5-triphosphate + H+, proton + dGDP + 0.00340394 prot_O64903 -> Adenosine 5-diphosphate + dGTP  (chloroplast)
   Genes: At5g63310

Genes: ATBay_0_5G61880, At4g11010, At4g23900, At5g63310

Subsystem: MetaCyc:purine deoxyribonucleosides salvage